BiGGr 562_13772: Reactions with no subsystem (part 1 of 4)
Organism: Escherichia coli (genome 562.13772)
579 reactions and 253 genes.

1. Glycogen synthase (ADPGlc)
   ADP alpha-D-glucoside(2-) -> ADP(3-) + Glycogen + hydron  (cytosol)
   Genes: CBFPGKDP_03551

2. Glycogen phosphorylase
   Glycogen + hydrogenphosphate -> D-glucopyranose 1-phosphate(2-)  (cytosol)
   Genes: CBFPGKDP_03550 or CBFPGKDP_03537

3. Maltodextrin phosphorylase (maltoheptaose)
   Maltoheptaose + hydrogenphosphate <-> D-glucopyranose 1-phosphate(2-) + Maltohexaose  (cytosol)
   Genes: CBFPGKDP_03537

4. Maltodextrin phosphorylase (maltohexaose)
   Maltohexaose + hydrogenphosphate <-> D-glucopyranose 1-phosphate(2-) + Maltopentaose  (cytosol)
   Genes: CBFPGKDP_03537

5. Maltodextrin glucosidase (maltopentaose)
   water + Maltopentaose -> D-glucopyranose + Maltotetraose  (cytosol)
   Genes: CBFPGKDP_00226

6. Maltodextrin glucosidase (maltotetraose)
   water + Maltotetraose -> D-glucopyranose + Maltotriose  (cytosol)
   Genes: CBFPGKDP_00226

7. Maltodextrin glucosidase (maltotriose)
   water + Maltotriose -> D-glucopyranose + maltose  (cytosol)
   Genes: CBFPGKDP_00226

8. Amylomaltase (maltopentaose)
   maltose + Maltopentaose -> D-glucopyranose + Maltohexaose  (cytosol)
   Genes: CBFPGKDP_03536

9. Maltodextrin glucosidase (maltohexaose)
   water + Maltohexaose -> D-glucopyranose + Maltopentaose  (cytosol)
   Genes: CBFPGKDP_00226

10. Maltodextrin phosphorylase (maltopentaose)
   Maltopentaose + hydrogenphosphate <-> D-glucopyranose 1-phosphate(2-) + Maltotetraose  (cytosol)
   Genes: CBFPGKDP_03537

11. Amylomaltase (maltotetraose)
   maltose + Maltotetraose -> D-glucopyranose + Maltopentaose  (cytosol)
   Genes: CBFPGKDP_03536

12. Amylomaltase (maltohexaose)
   maltose + Maltohexaose -> D-glucopyranose + Maltoheptaose  (cytosol)
   Genes: CBFPGKDP_03536

13. Maltodextrin glucosidase (maltoheptaose)
   water + Maltoheptaose -> D-glucopyranose + Maltohexaose  (cytosol)
   Genes: CBFPGKDP_00226

14. Amylomaltase (maltotriose)
   maltose + Maltotriose -> D-glucopyranose + Maltotetraose  (cytosol)
   Genes: CBFPGKDP_03536

15. 1,4-alpha-glucan branching enzyme (glycogen -> bglycogen)
   Glycogen -> Branching glycogen  (cytosol)
   Genes: CBFPGKDP_03554

16. Glycogen phosphorylase
   Branching glycogen + hydrogenphosphate -> D-glucopyranose 1-phosphate(2-)  (cytosol)
   Genes: CBFPGKDP_03537 or CBFPGKDP_03550

17. 1,4-alpha-glucan branching enzyme (glycogen -> bglycogen)
   Branching glycogen -> Glycogen  (cytosol)
   Genes: CBFPGKDP_03553

18. Biomass reaction
   0.000223 (6R)-10-formyltetrahydrofolate(2-) [cytosol] + 0.000223 2-demethylmenaquinol-8 [cytosol] + 2.5e-05 di-mu-sulfido-diiron(2+) [cytosol] + 0.000248 tetra-mu3-sulfido-tetrairon(2+) [cytosol] + 0.000223 5-Methyltetrahydrofolate [cytosol] + 0.000279 acetyl-CoA(4-) [cytosol] + 0.000223 cobamamide [cytosol] + 0.499149 L-alanine [cytosol] + 0.000223 (S)-S-adenosyl-L-methionine [cytosol] + 0.28742 L-argininium(1+) [cytosol] + 0.234232 L-asparagine [cytosol] + 0.234232 L-aspartate(1-) [cytosol] + 75.5522 ATP(4-) [cytosol] + 2e-06 biotinate [cytosol] + 0.004952 calcium(2+) [cytosol] + 0.000223 chorismate(2-) [cytosol] + 0.004952 chloride [cytosol] + 0.002944 Cardiolipin (tetrahexadecanoyl, n-C16:0) [periplasm] + 0.00229 Cardiolipin (tetrahexadec-9-enoyl, n-C16:1) [periplasm] + 0.00118 Cardiolipin (tetraoctadec-11-enoyl, n-C18:1) [periplasm] + 0.000168 coenzyme A(4-) [cytosol] + 2.4e-05 cobalt(2+) [cytosol] + 0.008151 Core oligosaccharide lipid A [extracellular space] + 0.129799 CTP(4-) [cytosol] + 0.000674 copper(2+) [cytosol] + 0.088988 L-cysteine zwitterion [cytosol] + 0.024805 dATP(4-) [cytosol] + 0.025612 dCTP(4-) [cytosol] + 0.025612 dGTP(4-) [cytosol] + 0.024805 dTTP(4-) [cytosol] + 0.000223 enterobactin [cytosol] + 0.000223 Flavin adenine dinucleotide oxidized [cytosol] + 0.006388 iron(2+) [cytosol] + 0.007428 iron(3+) [cytosol] + 0.255712 L-glutamine [cytosol] + 0.255712 L-glutamate(1-) [cytosol] + 0.595297 glycine [cytosol] + 0.154187 Glycogen [cytosol] + 0.000223 glutathionate(1-) [cytosol] + 0.209121 GTP(4-) [cytosol] + 70.0288 water [cytosol] + 0.000223 ferroheme o(2-) [cytosol] + 0.092056 L-histidine zwitterion [cytosol] + 0.282306 L-isoleucine zwitterion [cytosol] + 0.18569 potassium(1+) [cytosol] + 0.437778 L-leucine zwitterion [cytosol] + 3e-06 Lipoate (protein bound) [cytosol] + 0.333448 L-lysinium(1+) [cytosol] + 3.1e-05 malonyl-CoA(5-) [cytosol] + 0.149336 L-methionine [cytosol] + 0.008253 magnesium(2+) [cytosol] + 0.000223 (6R)-5,10-methylenetetrahydrofolate(2-) [cytosol] + 0.000658 manganese(2+) [cytosol] + 7e-06 molybdate [cytosol] + 7e-06 Molybdopterin cytosine dinucleotide [cytosol] + 7e-06 Molybdopterin guanine dinucleotide [cytosol] + 0.000223 menaquinol-8 [cytosol] + 0.001345 Two linked disacharide tripeptide murein units (uncrosslinked, middle of chain) [periplasm] + 0.000605 Two disacharide linked murein units, tripeptide crosslinked tetrapeptide (A2pm->D-ala) (middle of chain) [periplasm] + 0.005381 Two linked disacharide tetrapeptide murein units (uncrosslinked, middle of chain) [periplasm] + 0.005448 Two disacharide linked murein units, tetrapeptide corsslinked tetrapeptide (A2pm->D-ala) (middle of chain) [periplasm] + 0.000673 Three disacharide linked murein units (tetrapeptide crosslinked tetrapeptide (A2pm->D-ala) & tetrapeptide corsslinked tetrapeptide (A2pm->D-ala)) (middle of chain) [periplasm] + 0.001787 NAD(1-) [cytosol] + 4.5e-05 NADH(2-) [cytosol] + 0.000112 NADP(3-) [cytosol] + 0.000335 NADPH(4-) [cytosol] + 0.012379 ammonium [cytosol] + 0.000307 nickel(2+) [cytosol] + 0.044164 1,2-dihexadecanoyl-sn-glycero-3-phosphoethanolamine zwitterion [periplasm] + 0.03435 Phosphatidylethanolamine (dihexadec-9enoyl, n-C16:1) [periplasm] + 0.017704 Phosphatidylethanolamine (dioctadec-11-enoyl, n-C18:1) [periplasm] + 0.010599 Phosphatidylglycerol (dihexadecanoyl, n-C16:0) [periplasm] + 0.008244 Phosphatidylglycerol (dihexadec-9-enoyl, n-C16:1) [periplasm] + 0.004249 Phosphatidylglycerol (dioctadec-11-enoyl, n-C18:1) [periplasm] + 0.180021 L-phenylalanine zwitterion [cytosol] + 0.000223 ferroheme b(2-) [cytosol] + 0.214798 L-proline [cytosol] + 0.03327 1,4-butanediammonium [cytosol] + 0.000223 pyridoxal 5'-phosphate(2-) [cytosol] + 0.000223 ubiquinol-8 [cytosol] + 0.000223 riboflavin [cytosol] + 0.209684 L-serine [cytosol] + 0.000223 siroheme(8-) [cytosol] + 0.004126 sulfate [cytosol] + 0.006744 spermidine(3+) [cytosol] + 9.8e-05 succinyl-CoA(5-) [cytosol] + 0.000223 (6S)-5,6,7,8-tetrahydrofolate(2-) [cytosol] + 0.000223 thiamine(1+) diphosphate(3-) [cytosol] + 0.246506 L-threonine zwitterion [cytosol] + 0.055234 L-tryptophan zwitterion [cytosol] + 0.133993 L-tyrosine [cytosol] + 5.5e-05 ditrans,polycis-undecaprenyl diphosphate(3-) [cytosol] + 0.140101 UTP(4-) [cytosol] + 0.411184 L-valine zwitterion [cytosol] + 0.000324 zinc(2+) [cytosol] -> 75.3772 ADP(3-) [cytosol] + 75.3772 hydron [cytosol] + 75.3732 hydrogenphosphate [cytosol] + 0.749831 diphosphate(3-) [cytosol]

19. Ribonucleoside-diphosphate reductase (ADP)
   ADP(3-) + Reduced thioredoxin -> dADP(3-) + water + Oxidized thioredoxin  (cytosol)
   Genes: (CBFPGKDP_02563 and CBFPGKDP_02190 and CBFPGKDP_02191) or (CBFPGKDP_03989 and CBFPGKDP_02190 and CBFPGKDP_02191)

20. Thioredoxin reductase (NADPH)
   hydron + NADPH(4-) + Oxidized thioredoxin -> NADP(3-) + Reduced thioredoxin  (cytosol)
   Genes: (CBFPGKDP_00690 and CBFPGKDP_03989) or (CBFPGKDP_02563 and CBFPGKDP_00690)

21. Ribonucleoside-diphosphate reductase (CDP)
   CDP(3-) + Reduced thioredoxin -> dCDP(3-) + water + Oxidized thioredoxin  (cytosol)
   Genes: (CBFPGKDP_03989 and CBFPGKDP_02190 and CBFPGKDP_02191) or (CBFPGKDP_02563 and CBFPGKDP_02190 and CBFPGKDP_02191)

22. Ribonucleoside-diphosphate reductase (UDP)
   Reduced thioredoxin + UDP(3-) -> dUDP(3-) + water + Oxidized thioredoxin  (cytosol)
   Genes: (CBFPGKDP_03989 and CBFPGKDP_02190 and CBFPGKDP_02191) or (CBFPGKDP_02190 and CBFPGKDP_02191 and CBFPGKDP_02563)

23. Phosphoadenylyl-sulfate reductase (thioredoxin)
   3'-phosphonato-5'-adenylyl sulfate(4-) + Reduced thioredoxin -> 2 hydron + adenosine 3',5'-bismonophosphate(4-) + sulfite + Oxidized thioredoxin  (cytosol)
   Genes: (CBFPGKDP_02563 and CBFPGKDP_02730) or (CBFPGKDP_03989 and CBFPGKDP_02730)

24. FMN adenylyltransferase
   ATP(4-) + FMN + hydron -> Flavin adenine dinucleotide oxidized + diphosphate(3-)  (cytosol)
   Genes: CBFPGKDP_04653

25. Glutamyl-tRNA reductase
   L-Glutamyl-tRNA(Glu) + hydron + NADPH(4-) -> (S)-4-amino-5-oxopentanoic acid + NADP(3-) + TRNA (Glu)  (cytosol)
   Genes: CBFPGKDP_01122

26. Glutamyl-tRNA synthetase
   ATP(4-) + L-glutamate(1-) + TRNA (Glu) -> adenosine 5'-monophosphate(2-) + L-Glutamyl-tRNA(Glu) + diphosphate(3-)  (cytosol)
   Genes: CBFPGKDP_02383

27. glutamate dehydrogenase (NADP)
   L-glutamate(1-) + water + NADP(3-) <-> 2-oxoglutarate(2-) + hydron + NADPH(4-) + ammonium  (cytosol)
   Genes: CBFPGKDP_01635 or (CBFPGKDP_03352 and CBFPGKDP_03351)

28. Beta-ketoacyl-ACP synthase
   Acetyl-ACP + hydron + Malonyl-[acyl-carrier protein] -> Acyl carrier protein + Acetoacetyl-ACP + carbon dioxide  (cytosol)
   Genes: CBFPGKDP_02320 or CBFPGKDP_01028

29. Acyl-[acyl-carrier-protein] synthetase (n-C14:0)
   Acyl carrier protein + ATP(4-) + tetradecanoate -> adenosine 5'-monophosphate(2-) + Myristoyl-ACP (n-C14:0ACP) + diphosphate(3-)  (cytosol)
   Genes: CBFPGKDP_01027 and CBFPGKDP_02797

30. Endotoxin Synthesis (myristoyl transferase)
   KDO(2)-lipid IV(A) with laurate + Myristoyl-ACP (n-C14:0ACP) -> Acyl carrier protein + (Kdo)2-lipid A(6-) (E. coli)  (cytosol)
   Genes: CBFPGKDP_01808

31. Malonyl-CoA-ACP transacylase
   Acyl carrier protein + malonyl-CoA(5-) <-> coenzyme A(4-) + Malonyl-[acyl-carrier protein]  (cytosol)
   Genes: CBFPGKDP_01027 and CBFPGKDP_01025

32. Malonyl-ACP decarboxylase
   hydron + Malonyl-[acyl-carrier protein] -> Acetyl-ACP + carbon dioxide  (cytosol)
   Genes: CBFPGKDP_02320

33. Acetyl-CoA ACP transacylase
   Acyl carrier protein + acetyl-CoA(4-) <-> Acetyl-ACP + coenzyme A(4-)  (cytosol)
   Genes: CBFPGKDP_01027 and CBFPGKDP_01024

34. Acyl-carrier protein synthase
   Apoprotein + coenzyme A(4-) -> Acyl carrier protein + hydron + adenosine 3',5'-bismonophosphate(4-)  (cytosol)
   Genes: CBFPGKDP_02542 or CBFPGKDP_03597

35. Acyl-[acyl-carrier-protein] synthetase  (n-C14:1)
   Acyl carrier protein + ATP(4-) + myristoleate -> adenosine 5'-monophosphate(2-) + diphosphate(3-) + Cis-tetradec-7-enoyl-[acyl-carrier protein] (n-C14:1)  (cytosol)
   Genes: CBFPGKDP_01027 and CBFPGKDP_02797

36. 3-oxoacyl-[acyl-carrier-protein] synthase (n-C16:1)
   hydron + Malonyl-[acyl-carrier protein] + Cis-tetradec-7-enoyl-[acyl-carrier protein] (n-C14:1) -> 3-oxo-cis-palm-9-eoyl-[acyl-carrier protein] + Acyl carrier protein + carbon dioxide  (cytosol)
   Genes: CBFPGKDP_02320

37. 3-oxoacyl-[acyl-carrier-protein] reductase (n-C16:1)
   3-oxo-cis-palm-9-eoyl-[acyl-carrier protein] + hydron + NADPH(4-) -> (R)-3-hydroxy-cis-palm-9-eoyl-[acyl-carrier protein] + NADP(3-)  (cytosol)
   Genes: CBFPGKDP_01026

38. 3-hydroxyacyl-[acyl-carrier-protein] dehydratase (n-C16:1)
   (R)-3-hydroxy-cis-palm-9-eoyl-[acyl-carrier protein] -> water + Trans-3-cis-9-palmitoleoyl-[acyl-carrier protein]  (cytosol)
   Genes: CBFPGKDP_00756 or CBFPGKDP_04805

39. Enoyl-[acyl-carrier-protein] reductase (NADH) (n-C16:1)
   hydron + NADH(2-) + Trans-3-cis-9-palmitoleoyl-[acyl-carrier protein] -> Cis-hexadec-9-enoyl-[acyl-carrier protein] (n-C16:1) + NAD(1-)  (cytosol)
   Genes: CBFPGKDP_01205

40. Endotoxin Synthesis (palmitoleoyl ACP)
   Cis-hexadec-9-enoyl-[acyl-carrier protein] (n-C16:1) + (KDO)2-lipid IVA(6-) -> Acyl carrier protein + KDO(2)-lipid IV(A) with palmitoleoyl  (cytosol)
   Genes: CBFPGKDP_02363

41. Acyl-[acyl-carrier-protein] synthetase  (n-C16:0)
   Acyl carrier protein + ATP(4-) + hexadecanoate -> adenosine 5'-monophosphate(2-) + Palmitoyl-ACP (n-C16:0ACP) + diphosphate(3-)  (cytosol)
   Genes: CBFPGKDP_01027 and CBFPGKDP_02797

42. Glycerol-3-phosphate acyltransferase (C16:0)
   sn-glycerol 3-phosphate(2-) + Palmitoyl-ACP (n-C16:0ACP) -> 1-palmitoyl-sn-glycerol 3-phosphate(2-) + Acyl carrier protein  (cytosol)
   Genes: CBFPGKDP_01027 and CBFPGKDP_04268

43. 1-hexadecanoyl-sn-glycerol 3-phosphate O-acyltransferase (n-C16:0)
   1-palmitoyl-sn-glycerol 3-phosphate(2-) + Palmitoyl-ACP (n-C16:0ACP) -> Acyl carrier protein + 1,2-dihexadecanoyl-sn-glycerol-3-phosphate(2-)  (cytosol)
   Genes: CBFPGKDP_03160

44. Acyl-[acyl-carrier-protein] synthetase  (n-C16:1)
   Acyl carrier protein + ATP(4-) + palmitoleate -> adenosine 5'-monophosphate(2-) + Cis-hexadec-9-enoyl-[acyl-carrier protein] (n-C16:1) + diphosphate(3-)  (cytosol)
   Genes: CBFPGKDP_02797 and CBFPGKDP_01027

45. 3-oxoacyl-[acyl-carrier-protein] synthase (n-C18:1)
   hydron + Cis-hexadec-9-enoyl-[acyl-carrier protein] (n-C16:1) + Malonyl-[acyl-carrier protein] -> 3-oxo-cis-vacc-11-enoyl-[acyl-carrier protein] + Acyl carrier protein + carbon dioxide  (cytosol)
   Genes: CBFPGKDP_01028

46. 3-oxoacyl-[acyl-carrier-protein] reductase (n-C18:1)
   3-oxo-cis-vacc-11-enoyl-[acyl-carrier protein] + hydron + NADPH(4-) -> (R)-3-hydroxy-cis-vacc-11-enoyl-[acyl-carrier protein] + NADP(3-)  (cytosol)
   Genes: CBFPGKDP_01026

47. 3-hydroxyacyl-[acyl-carrier-protein] dehydratase (n-C18:1)
   (R)-3-hydroxy-cis-vacc-11-enoyl-[acyl-carrier protein] -> water + Trans-3-cis-11-vacceoyl-[acyl-carrier protein]  (cytosol)
   Genes: CBFPGKDP_00756 or CBFPGKDP_04805

48. Enoyl-[acyl-carrier-protein] reductase (NADH) (n-C18:1)
   hydron + NADH(2-) + Trans-3-cis-11-vacceoyl-[acyl-carrier protein] -> NAD(1-) + Cis-octadec-11-enoyl-[acyl-carrier protein] (n-C18:1)  (cytosol)
   Genes: CBFPGKDP_01205

49. Glycerol-3-phosphate acyltransferase (C18:1)
   sn-glycerol 3-phosphate(2-) + Cis-octadec-11-enoyl-[acyl-carrier protein] (n-C18:1) -> 1-octadec-11-enoyl-sn-glycerol 3-phosphate + Acyl carrier protein  (cytosol)
   Genes: CBFPGKDP_01027 and CBFPGKDP_04268

50. 1-octadec-7-enoyl-sn-glycerol 3-phosphate O-acyltransferase (n-C18:1)
   1-octadec-11-enoyl-sn-glycerol 3-phosphate + Cis-octadec-11-enoyl-[acyl-carrier protein] (n-C18:1) -> Acyl carrier protein + 1,2-dioctadec-11-enoyl-sn-glycerol 3-phosphate  (cytosol)
   Genes: CBFPGKDP_03160

51. UDP-N-acetylglucosamine acyltransferase
   (R)-3-Hydroxytetradecanoyl-[acyl-carrier protein] + UDP-N-acetyl-alpha-D-glucosamine(2-) <-> Acyl carrier protein + UDP-3-O-[(3R)-3-hydroxytetradecanoyl]-N-acetylglucosamine(2-)  (cytosol)
   Genes: CBFPGKDP_01027 and CBFPGKDP_04806

52. Acyl-[acyl-carrier-protein] synthetase  (n-C18:1)
   Acyl carrier protein + ATP(4-) + oleate -> adenosine 5'-monophosphate(2-) + Cis-octadec-11-enoyl-[acyl-carrier protein] (n-C18:1) + diphosphate(3-)  (cytosol)
   Genes: CBFPGKDP_01027 and CBFPGKDP_02797

53. Acyl-(acyl carrier protein):phosphate acyltransferase (C18:1)
   hydron + Cis-octadec-11-enoyl-[acyl-carrier protein] (n-C18:1) + hydrogenphosphate -> Acyl carrier protein + Octadecanoyl-phosphate (n-C18:1)  (cytosol)
   Genes: CBFPGKDP_01027 and CBFPGKDP_01023

54. Acyl-[acyl-carrier-protein] synthetase  (n-C10:0)
   Acyl carrier protein + ATP(4-) + decanoate -> adenosine 5'-monophosphate(2-) + Decanoyl-ACP (n-C10:0ACP) + diphosphate(3-)  (cytosol)
   Genes: CBFPGKDP_01027 and CBFPGKDP_02797

55. 3-oxoacyl-[acyl-carrier-protein] synthase (n-C12:0)
   Decanoyl-ACP (n-C10:0ACP) + hydron + Malonyl-[acyl-carrier protein] -> 3-Oxododecanoyl-[acyl-carrier protein] + Acyl carrier protein + carbon dioxide  (cytosol)
   Genes: CBFPGKDP_01028 or CBFPGKDP_02320

56. 3-oxoacyl-[acyl-carrier-protein] reductase (n-C12:0)
   3-Oxododecanoyl-[acyl-carrier protein] + hydron + NADPH(4-) <-> (R)-3-Hydroxydodecanoyl-[acyl-carrier protein] + NADP(3-)  (cytosol)
   Genes: CBFPGKDP_01026

57. 3-hydroxyacyl-[acyl-carrier-protein] dehydratase (n-C12:0)
   (R)-3-Hydroxydodecanoyl-[acyl-carrier protein] -> water + Trans-Dodec-2-enoyl-[acyl-carrier protein]  (cytosol)
   Genes: CBFPGKDP_04805 or CBFPGKDP_00756

58. Enoyl-[acyl-carrier-protein] reductase (NADPH) (n-C12:0)
   hydron + NADPH(4-) + Trans-Dodec-2-enoyl-[acyl-carrier protein] -> Dodecanoyl-ACP (n-C12:0ACP) + NADP(3-)  (cytosol)
   Genes: CBFPGKDP_01205

59. Endotoxin Synthesis (lauroyl transferase)
   Dodecanoyl-ACP (n-C12:0ACP) + (KDO)2-lipid IVA(6-) -> Acyl carrier protein + KDO(2)-lipid IV(A) with laurate  (cytosol)
   Genes: CBFPGKDP_00988

60. Acyl-[acyl-carrier-protein] synthetase  (n-C8:0)
   Acyl carrier protein + ATP(4-) + octanoate -> adenosine 5'-monophosphate(2-) + Octanoyl-ACP (n-C8:0ACP) + diphosphate(3-)  (cytosol)
   Genes: CBFPGKDP_01027 and CBFPGKDP_02797

61. 3-oxoacyl-[acyl-carrier-protein] synthase (n-C10:0)
   hydron + Malonyl-[acyl-carrier protein] + Octanoyl-ACP (n-C8:0ACP) -> 3-Oxodecanoyl-[acyl-carrier protein] + Acyl carrier protein + carbon dioxide  (cytosol)
   Genes: CBFPGKDP_02320 or CBFPGKDP_01028

62. 3-oxoacyl-[acyl-carrier-protein] reductase (n-C10:0)
   3-Oxodecanoyl-[acyl-carrier protein] + hydron + NADPH(4-) <-> (R)-3-Hydroxydecanoyl-[acyl-carrier protein] + NADP(3-)  (cytosol)
   Genes: CBFPGKDP_01026

63. 3-hydroxyacyl-[acyl-carrier-protein] dehydratase (n-C10:0)
   (R)-3-Hydroxydecanoyl-[acyl-carrier protein] -> water + Trans-Dec-2-enoyl-[acyl-carrier protein]  (cytosol)
   Genes: CBFPGKDP_00756 or CBFPGKDP_04805

64. Trans-2-decenoyl-ACP isomerase
   Trans-Dec-2-enoyl-[acyl-carrier protein] <-> Cis-dec-3-enoyl-[acyl-carrier protein] (n-C10:1)  (cytosol)
   Genes: CBFPGKDP_00756

65. 3-oxoacyl-[acyl-carrier-protein] synthase (n-C12:1)
   Cis-dec-3-enoyl-[acyl-carrier protein] (n-C10:1) + hydron + Malonyl-[acyl-carrier protein] -> 3-oxo-cis-dodec-5-enoyl-[acyl-carrier protein] + Acyl carrier protein + carbon dioxide  (cytosol)
   Genes: CBFPGKDP_02320

66. 3-oxoacyl-[acyl-carrier-protein] reductase (n-C12:1)
   3-oxo-cis-dodec-5-enoyl-[acyl-carrier protein] + hydron + NADPH(4-) -> (R)-3-hydroxy-cis-dodec-5-enoyl-[acyl-carrier protein] + NADP(3-)  (cytosol)
   Genes: CBFPGKDP_01026

67. 3-hydroxyacyl-[acyl-carrier-protein] dehydratase (n-C12:1)
   (R)-3-hydroxy-cis-dodec-5-enoyl-[acyl-carrier protein] -> water + Trans-3-cis-5-dodecenoyl-[acyl-carrier protein]  (cytosol)
   Genes: CBFPGKDP_00756 or CBFPGKDP_04805

68. Enoyl-[acyl-carrier-protein] reductase (NADPH) (n-C12:1)
   hydron + NADPH(4-) + Trans-3-cis-5-dodecenoyl-[acyl-carrier protein] -> Cis-dodec-5-enoyl-[acyl-carrier protein] (n-C12:1) + NADP(3-)  (cytosol)
   Genes: CBFPGKDP_01205

69. 3-oxoacyl-[acyl-carrier-protein] synthase (n-C14:1)
   Cis-dodec-5-enoyl-[acyl-carrier protein] (n-C12:1) + hydron + Malonyl-[acyl-carrier protein] -> 3-oxo-cis-myristol-7-eoyl-[acyl-carrier protein] + Acyl carrier protein + carbon dioxide  (cytosol)
   Genes: CBFPGKDP_02320

70. 3-oxoacyl-[acyl-carrier-protein] reductase (n-C14:1)
   3-oxo-cis-myristol-7-eoyl-[acyl-carrier protein] + hydron + NADPH(4-) -> (R)-3-hydroxy-cis-myristol-7-eoyl-[acyl-carrier protein] + NADP(3-)  (cytosol)
   Genes: CBFPGKDP_01026

71. 3-hydroxyacyl-[acyl-carrier-protein] dehydratase (n-C14:1)
   (R)-3-hydroxy-cis-myristol-7-eoyl-[acyl-carrier protein] -> water + Trans-3-cis-7-myristoleoyl-[acyl-carrier protein]  (cytosol)
   Genes: CBFPGKDP_00756 or CBFPGKDP_04805

72. Enoyl-[acyl-carrier-protein] reductase (NADPH) (n-C14:1)
   hydron + NADPH(4-) + Trans-3-cis-7-myristoleoyl-[acyl-carrier protein] -> NADP(3-) + Cis-tetradec-7-enoyl-[acyl-carrier protein] (n-C14:1)  (cytosol)
   Genes: CBFPGKDP_01205

73. Glycerol-3-phosphate acyltransferase (C14:1)
   sn-glycerol 3-phosphate(2-) + Cis-tetradec-7-enoyl-[acyl-carrier protein] (n-C14:1) -> 1-tetradec-7-enoyl-sn-glycerol 3-phosphate + Acyl carrier protein  (cytosol)
   Genes: CBFPGKDP_01027 and CBFPGKDP_04268

74. 1-tetradec-7-enoyl-sn-glycerol 3-phosphate O-acyltransferase (n-C14:1)
   1-tetradec-7-enoyl-sn-glycerol 3-phosphate + Cis-tetradec-7-enoyl-[acyl-carrier protein] (n-C14:1) -> Acyl carrier protein + 1,2-ditetradec-7-enoyl-sn-glycerol 3-phosphate  (cytosol)
   Genes: CBFPGKDP_03160

75. Acyl-[acyl-carrier-protein] synthetase  (n-C18:0)
   Acyl carrier protein + ATP(4-) + octadecanoate -> adenosine 5'-monophosphate(2-) + Octadecanoyl-ACP (n-C18:0ACP) + diphosphate(3-)  (cytosol)
   Genes: CBFPGKDP_01027 and CBFPGKDP_02797

76. Glycerol-3-phosphate acyltransferase (C18:0)
   sn-glycerol 3-phosphate(2-) + Octadecanoyl-ACP (n-C18:0ACP) -> 1-stearoyl-sn-glycero-3-phosphate(2-) + Acyl carrier protein  (cytosol)
   Genes: CBFPGKDP_01027 and CBFPGKDP_04268

77. 1-octadecanoyl-sn-glycerol 3-phosphate O-acyltransferase (n-C18:0)
   1-stearoyl-sn-glycero-3-phosphate(2-) + Octadecanoyl-ACP (n-C18:0ACP) -> Acyl carrier protein + 1,2-dioctadecanoyl-sn-glycerol 3-phosphate  (cytosol)
   Genes: CBFPGKDP_03160

78. Acyl-[acyl-carrier-protein] synthetase  (n-C12:0)
   Acyl carrier protein + ATP(4-) + dodecanoate -> adenosine 5'-monophosphate(2-) + Dodecanoyl-ACP (n-C12:0ACP) + diphosphate(3-)  (cytosol)
   Genes: CBFPGKDP_01027 and CBFPGKDP_02797

79. 1-tetradecanoyl-sn-glycerol 3-phosphate O-acyltransferase (n-C12:0)
   1-lauroyl-sn-glycerol 3-phosphate(2-) + Dodecanoyl-ACP (n-C12:0ACP) -> Acyl carrier protein + 1,2-didodecanoyl-sn-glycerol 3-phosphate  (cytosol)
   Genes: CBFPGKDP_03160

80. Phosphatidate phosphatase (n-C12:0)
   water + 1,2-didodecanoyl-sn-glycerol 3-phosphate -> 1,2-dilauroyl-sn-glycerol + hydrogenphosphate  (cytosol)
   Genes: CBFPGKDP_01193

81. Diacylglycerol kinase (n-C12:0)
   1,2-dilauroyl-sn-glycerol + ATP(4-) -> ADP(3-) + hydron + 1,2-didodecanoyl-sn-glycerol 3-phosphate  (cytosol)
   Genes: CBFPGKDP_04269

82. CDP-diacylglycerol synthetase (n-C12:0)
   CTP(4-) + hydron + 1,2-didodecanoyl-sn-glycerol 3-phosphate -> CDP-1,2-didodecanoylglycerol + diphosphate(3-)  (cytosol)
   Genes: CBFPGKDP_01293

83. Phosphatidylglycerol synthase (n-C12:0)
   CDP-1,2-didodecanoylglycerol + sn-glycerol 3-phosphate(2-) -> cytidine 5'-monophosphate(2-) + hydron + Phosphatidylglycerophosphate (didodecanoyl, n-C12:0)  (cytosol)
   Genes: CBFPGKDP_01893

84. Phosphatidylglycerol phosphate phosphatase (n-C14:0)
   water + Phosphatidylglycerophosphate (didodecanoyl, n-C12:0) -> Phosphatidylglycerol (didodecanoyl, n-C12:0) + hydrogenphosphate  (cytosol)
   Genes: CBFPGKDP_00241 or CBFPGKDP_01193

85. Lysophospholipase L2 (acyltransferase, 2-acyl-glycerophosphoglycerol, n-C12:0)
   2-Acyl-sn-glycero-3-phosphoglycerol (n-C12:0) + Phosphatidylglycerol (didodecanoyl, n-C12:0) -> Acyl phosphatidylglycerol (n-C12:0) + sn-glycero-3-phosphoglycerol(1-)  (cytosol)
   Genes: CBFPGKDP_04034

86. Lysophospholipase L2 (acyltransferase, 2-acyl-glycerophosphoethanolamine, n-C12:0)
   2-Acyl-sn-glycero-3-phosphoethanolamine (n-C12:0) + Phosphatidylglycerol (didodecanoyl, n-C12:0) -> Acyl phosphatidylglycerol (n-C12:0) + glycerophosphatidylethanolamine  (cytosol)
   Genes: CBFPGKDP_04034

87. FAD reductase
   Flavin adenine dinucleotide oxidized + hydron + NADH(2-) -> FADH2(2-) + NAD(1-)  (cytosol)
   Genes: CBFPGKDP_04051

88. Fe(III) reduction
   FADH2(2-) + 2 iron(3+) -> Flavin adenine dinucleotide oxidized + 2 iron(2+) + 2 hydron  (cytosol)
   Genes: CBFPGKDP_04051

89. Sirohydrochlorin ferrochelatase
   iron(2+) + Sirohydrochlorin -> 3 hydron + siroheme(8-)  (cytosol)
   Genes: CBFPGKDP_03488

90. FMN reductase
   FMN + hydron + NADPH(4-) -> FMNH2(2-) + NADP(3-)  (cytosol)
   Genes: CBFPGKDP_04051 or CBFPGKDP_00739 or (CBFPGKDP_02732 and CBFPGKDP_02731)

91. FMNH2-dependent monooxygenase
   FMNH2(2-) + isethionate + dioxygen -> FMN + (Z)-1,2-ethenediol + water + hydron + sulfite  (cytosol)
   Genes: CBFPGKDP_00737

92. Acid phosphatase (FMN)
   FMN + water -> hydrogenphosphate + riboflavin  (cytosol)
   Genes: CBFPGKDP_04021 or CBFPGKDP_00272 or CBFPGKDP_00646

93. Riboflavin kinase
   ATP(4-) + riboflavin -> ADP(3-) + FMN + hydron  (cytosol)
   Genes: CBFPGKDP_04653

94. FMN reductase
   FMN + hydron + NADH(2-) -> FMNH2(2-) + NAD(1-)  (cytosol)
   Genes: CBFPGKDP_00739 or CBFPGKDP_04051

95. FMNH2-dependent monooxygenase (ethanesulfonate)
   ethanesulfonate + FMNH2(2-) + dioxygen -> acetaldehyde + FMN + water + hydron + sulfite  (cytosol)
   Genes: CBFPGKDP_00737

96. 5,10-methylenetetrahydrofolate reductase (NADH)
   2 hydron + (6R)-5,10-methylenetetrahydrofolate(2-) + NADH(2-) -> 5-Methyltetrahydrofolate + NAD(1-)  (cytosol)
   Genes: CBFPGKDP_04160

97. Methionine synthase
   5-Methyltetrahydrofolate + L-homocysteine zwitterion -> hydron + L-methionine + (6S)-5,6,7,8-tetrahydrofolate(2-)  (cytosol)
   Genes: CBFPGKDP_04240 or CBFPGKDP_04038

98. Beta-ketoacyl-ACP synthase (2)
   acetyl-CoA(4-) + hydron + Malonyl-[acyl-carrier protein] -> Acetoacetyl-ACP + carbon dioxide + coenzyme A(4-)  (cytosol)
   Genes: CBFPGKDP_01024

99. 3-oxoacyl-[acyl-carrier-protein] reductase (n-C4:0)
   Acetoacetyl-ACP + hydron + NADPH(4-) <-> (3R)-3-Hydroxyacyl-[acyl-carrier protein] + NADP(3-)  (cytosol)
   Genes: CBFPGKDP_01026

100. 3-hydroxyacyl-[acyl-carrier-protein] dehydratase (n-C4:0)
   (3R)-3-Hydroxyacyl-[acyl-carrier protein] -> But-2-enoyl-[acyl-carrier protein] + water  (cytosol)
   Genes: CBFPGKDP_00756 or CBFPGKDP_04805

101. Enoyl-[acyl-carrier-protein] reductase (NADPH) (n-C4:0)
   But-2-enoyl-[acyl-carrier protein] + hydron + NADPH(4-) -> Butyryl-ACP (n-C4:0ACP) + NADP(3-)  (cytosol)
   Genes: CBFPGKDP_01205

102. 3-oxoacyl-[acyl-carrier-protein] synthase (n-C6:0)
   Butyryl-ACP (n-C4:0ACP) + hydron + Malonyl-[acyl-carrier protein] -> 3-Oxohexanoyl-[acyl-carrier protein] + Acyl carrier protein + carbon dioxide  (cytosol)
   Genes: CBFPGKDP_01028 or CBFPGKDP_02320

103. 3-oxoacyl-[acyl-carrier-protein] reductase (n-C6:0)
   3-Oxohexanoyl-[acyl-carrier protein] + hydron + NADPH(4-) <-> (R)-3-Hydroxyhexanoyl-[acyl-carrier protein] + NADP(3-)  (cytosol)
   Genes: CBFPGKDP_01026

104. 3-hydroxyacyl-[acyl-carrier-protein] dehydratase (n-C6:0)
   (R)-3-Hydroxyhexanoyl-[acyl-carrier protein] -> water + Trans-Hex-2-enoyl-[acyl-carrier protein]  (cytosol)
   Genes: CBFPGKDP_00756 or CBFPGKDP_04805

105. Enoyl-[acyl-carrier-protein] reductase (NADPH) (n-C6:0)
   hydron + NADPH(4-) + Trans-Hex-2-enoyl-[acyl-carrier protein] -> Hexanoyl-ACP (n-C6:0ACP) + NADP(3-)  (cytosol)
   Genes: CBFPGKDP_01205

106. 3-oxoacyl-[acyl-carrier-protein] synthase (n-C8:0)
   hydron + Hexanoyl-ACP (n-C6:0ACP) + Malonyl-[acyl-carrier protein] -> 3-Oxooctanoyl-[acyl-carrier protein] + Acyl carrier protein + carbon dioxide  (cytosol)
   Genes: CBFPGKDP_02320 or CBFPGKDP_01028

107. 3-oxoacyl-[acyl-carrier-protein] reductase (n-C8:0)
   3-Oxooctanoyl-[acyl-carrier protein] + hydron + NADPH(4-) <-> (R)-3-Hydroxyoctanoyl-[acyl-carrier protein] + NADP(3-)  (cytosol)
   Genes: CBFPGKDP_01026

108. 3-hydroxyacyl-[acyl-carrier-protein] dehydratase (n-C8:0)
   (R)-3-Hydroxyoctanoyl-[acyl-carrier protein] -> water + Trans-Oct-2-enoyl-[acyl-carrier protein]  (cytosol)
   Genes: CBFPGKDP_00756 or CBFPGKDP_04805

109. Enoyl-[acyl-carrier-protein] reductase (NADPH) (n-C8:0)
   hydron + NADPH(4-) + Trans-Oct-2-enoyl-[acyl-carrier protein] -> NADP(3-) + Octanoyl-ACP (n-C8:0ACP)  (cytosol)
   Genes: CBFPGKDP_01205

110. Fatty-acyl-ACP hydrolase
   water + Octanoyl-ACP (n-C8:0ACP) -> Acyl carrier protein + hydron + octanoate  (cytosol)
   Genes: CBFPGKDP_00227

111. CDP-diacylglycerol synthetase (n-C16:1)
   CTP(4-) + hydron + 1,2-dihexadec-9-enoyl-sn-glycerol 3-phosphate -> CDP-1,2-dihexadec-9-enoylglycerol + diphosphate(3-)  (cytosol)
   Genes: CBFPGKDP_04800

112. CDP-Diacylglycerol pyrophostatase (n-C16:1)
   CDP-1,2-dihexadec-9-enoylglycerol + water -> cytidine 5'-monophosphate(2-) + 2 hydron + 1,2-dihexadec-9-enoyl-sn-glycerol 3-phosphate  (cytosol)
   Genes: CBFPGKDP_04133

113. Phosphatidate phosphatase (n-C16:1)
   water + 1,2-dihexadec-9-enoyl-sn-glycerol 3-phosphate -> 1,2-di-palmitoleoyl-2-sn-glycerol + hydrogenphosphate  (cytosol)
   Genes: CBFPGKDP_01193

114. Diacylglycerol kinase (n-C16:1)
   1,2-di-palmitoleoyl-2-sn-glycerol + ATP(4-) -> ADP(3-) + hydron + 1,2-dihexadec-9-enoyl-sn-glycerol 3-phosphate  (cytosol)
   Genes: CBFPGKDP_04269

115. Ribonucleoside-diphosphate reductase (ADP) (glutaredoxin)
   ADP(3-) + Glutaredoxin (reduced) -> dADP(3-) + Glutaredoxin (oxidized) + water  (cytosol)
   Genes: (CBFPGKDP_02634 and CBFPGKDP_02635 and CBFPGKDP_00998) or (CBFPGKDP_02634 and CBFPGKDP_02635 and CBFPGKDP_03752) or (CBFPGKDP_00651 and CBFPGKDP_02634 and CBFPGKDP_02635) or (CBFPGKDP_02634 and CBFPGKDP_02635 and CBFPGKDP_01525)

116. Glutaredoxin reductase
   Glutaredoxin (oxidized) + 2 glutathionate(1-) -> Glutaredoxin (reduced) + glutathione disulfide(2-)  (cytosol)
   Genes: CBFPGKDP_00998 or CBFPGKDP_03752 or CBFPGKDP_01525 or CBFPGKDP_00651

117. Ribonucleoside-diphosphate reductase (CDP) (glutaredoxin)
   CDP(3-) + Glutaredoxin (reduced) -> dCDP(3-) + Glutaredoxin (oxidized) + water  (cytosol)
   Genes: (CBFPGKDP_00651 and CBFPGKDP_02634 and CBFPGKDP_02635) or (CBFPGKDP_02634 and CBFPGKDP_02635 and CBFPGKDP_03752) or (CBFPGKDP_02634 and CBFPGKDP_02635 and CBFPGKDP_00998) or (CBFPGKDP_02634 and CBFPGKDP_02635 and CBFPGKDP_01525)

118. Ribonucleoside-diphosphate reductase (UDP) (glutaredoxin)
   Glutaredoxin (reduced) + UDP(3-) -> dUDP(3-) + Glutaredoxin (oxidized) + water  (cytosol)
   Genes: (CBFPGKDP_00651 and CBFPGKDP_02634 and CBFPGKDP_02635) or (CBFPGKDP_02634 and CBFPGKDP_02635 and CBFPGKDP_03752) or (CBFPGKDP_02634 and CBFPGKDP_02635 and CBFPGKDP_01525) or (CBFPGKDP_02634 and CBFPGKDP_02635 and CBFPGKDP_00998)

119. Phosphoadenylyl-sulfate reductase (glutaredoxin)
   Glutaredoxin (reduced) + 3'-phosphonato-5'-adenylyl sulfate(4-) -> Glutaredoxin (oxidized) + 2 hydron + adenosine 3',5'-bismonophosphate(4-) + sulfite  (cytosol)
   Genes: (CBFPGKDP_03752 and CBFPGKDP_02730) or (CBFPGKDP_00651 and CBFPGKDP_02730) or (CBFPGKDP_00998 and CBFPGKDP_02730) or (CBFPGKDP_01525 and CBFPGKDP_02730)

120. CDP-diacylglycerol synthetase (n-C18:1)
   CTP(4-) + hydron + 1,2-dioctadec-11-enoyl-sn-glycerol 3-phosphate -> CDP-1,2-dioctadec-11-enoylglycerol + diphosphate(3-)  (cytosol)
   Genes: CBFPGKDP_04800

121. CDP-Diacylglycerol pyrophostatase (n-C18:1)
   CDP-1,2-dioctadec-11-enoylglycerol + water -> cytidine 5'-monophosphate(2-) + 2 hydron + 1,2-dioctadec-11-enoyl-sn-glycerol 3-phosphate  (cytosol)
   Genes: CBFPGKDP_04133

122. Phosphatidate phosphatase (n-C18:1)
   water + 1,2-dioctadec-11-enoyl-sn-glycerol 3-phosphate -> 1,2-di-[(11Z)-octadecenoyl]glycerol + hydrogenphosphate  (cytosol)
   Genes: CBFPGKDP_01193

123. Diacylglycerol kinase (n-C18:1)
   1,2-di-[(11Z)-octadecenoyl]glycerol + ATP(4-) -> ADP(3-) + hydron + 1,2-dioctadec-11-enoyl-sn-glycerol 3-phosphate  (cytosol)
   Genes: CBFPGKDP_04269

124. Enoyl-[acyl-carrier-protein] reductase (NADH) (n-C14:1)
   hydron + NADH(2-) + Trans-3-cis-7-myristoleoyl-[acyl-carrier protein] -> NAD(1-) + Cis-tetradec-7-enoyl-[acyl-carrier protein] (n-C14:1)  (cytosol)
   Genes: CBFPGKDP_01205

125. Fatty-acyl-ACP hydrolase
   water + Cis-tetradec-7-enoyl-[acyl-carrier protein] (n-C14:1) -> Acyl carrier protein + hydron + myristoleate  (cytosol)
   Genes: CBFPGKDP_00227

126. Enoyl-[acyl-carrier-protein] reductase (NADPH) (n-C18:1)
   hydron + NADPH(4-) + Trans-3-cis-11-vacceoyl-[acyl-carrier protein] -> NADP(3-) + Cis-octadec-11-enoyl-[acyl-carrier protein] (n-C18:1)  (cytosol)
   Genes: CBFPGKDP_01205

127. 3-oxoacyl-[acyl-carrier-protein] reductase (n-C14:0)
   3-Oxotetradecanoyl-[acyl-carrier protein] + hydron + NADPH(4-) <-> (R)-3-Hydroxytetradecanoyl-[acyl-carrier protein] + NADP(3-)  (cytosol)
   Genes: CBFPGKDP_01026

128. UDP-3-O-(3-hydroxymyristoyl)glucosamine acyltransferase
   (R)-3-Hydroxytetradecanoyl-[acyl-carrier protein] + UDP-3-O-[(3R)-3-hydroxytetradecanoyl]-alpha-D-glucosamine(1-) -> Acyl carrier protein + hydron + UDP-2,3-bis(3-hydroxytetradecanoyl)glucosamine  (cytosol)
   Genes: CBFPGKDP_04804

129. UDP-sugar hydrolase
   water + UDP-2,3-bis(3-hydroxytetradecanoyl)glucosamine -> 2 hydron + lipid X(2-) + uridine 5'-monophosphate(2-)  (cytosol)
   Genes: CBFPGKDP_00347

130. CDP-diacylglycerol synthetase (n-C14:0)
   CTP(4-) + hydron + 1,2-dimyrsitoylphosphatidate(2-) -> CDP-1,2-ditetradecanoylglycerol + diphosphate(3-)  (cytosol)
   Genes: CBFPGKDP_04800

131. Phosphatidylserine syntase (n-C14:0)
   CDP-1,2-ditetradecanoylglycerol + L-serine -> cytidine 5'-monophosphate(2-) + hydron + Phosphatidylserine (ditetradecanoyl, n-C14:0)  (cytosol)
   Genes: CBFPGKDP_02566

132. Phosphatidylserine decarboxylase (n-C14:0)
   hydron + Phosphatidylserine (ditetradecanoyl, n-C14:0) -> carbon dioxide + Phosphatidylethanolamine (ditetradecanoyl, n-C14:0)  (cytosol)
   Genes: CBFPGKDP_04387

133. CDP-diacylglycerol synthetase (n-C18:0)
   CTP(4-) + hydron + 1,2-dioctadecanoyl-sn-glycerol 3-phosphate -> CDP-1,2-dioctadecanoylglycerol + diphosphate(3-)  (cytosol)
   Genes: CBFPGKDP_04800

134. Phosphatidylglycerol synthase (n-C18:0)
   CDP-1,2-dioctadecanoylglycerol + sn-glycerol 3-phosphate(2-) -> cytidine 5'-monophosphate(2-) + hydron + Phosphatidylglycerophosphate (dioctadecanoyl, n-C18:0)  (cytosol)
   Genes: CBFPGKDP_01893

135. Phosphatidylglycerol phosphate phosphatase (n-C18:0)
   water + Phosphatidylglycerophosphate (dioctadecanoyl, n-C18:0) -> Phosphatidylglycerol (dioctadecanoyl, n-C18:0) + hydrogenphosphate  (cytosol)
   Genes: CBFPGKDP_00241 or CBFPGKDP_01193

136. Lysophospholipase L2 (acyltransferase, 2-acyl-glycerophosphoglycerol, n-C18:0)
   2-Acyl-sn-glycero-3-phosphoglycerol (n-C18:0) + Phosphatidylglycerol (dioctadecanoyl, n-C18:0) -> Acyl phosphatidylglycerol (n-C18:0) + sn-glycero-3-phosphoglycerol(1-)  (cytosol)
   Genes: CBFPGKDP_04034

137. Lysophospholipase L2 (acyltransferase, 2-acyl-glycerophosphoethanolamine, n-C18:0)
   2-octadecanoyl-sn-glycero-3-phosphoethanolamine + Phosphatidylglycerol (dioctadecanoyl, n-C18:0) -> Acyl phosphatidylglycerol (n-C18:0) + glycerophosphatidylethanolamine  (cytosol)
   Genes: CBFPGKDP_04034

138. CDP-diacylglycerol synthetase (n-C14:1)
   CTP(4-) + hydron + 1,2-ditetradec-7-enoyl-sn-glycerol 3-phosphate -> CDP-1,2-ditetradec-7-enoylglycerol + diphosphate(3-)  (cytosol)
   Genes: CBFPGKDP_04800

139. CDP-Diacylglycerol pyrophostatase (n-C14:1)
   CDP-1,2-ditetradec-7-enoylglycerol + water -> cytidine 5'-monophosphate(2-) + 2 hydron + 1,2-ditetradec-7-enoyl-sn-glycerol 3-phosphate  (cytosol)
   Genes: CBFPGKDP_04133

140. Phosphatidate phosphatase (n-C14:1)
   water + 1,2-ditetradec-7-enoyl-sn-glycerol 3-phosphate -> 1,2-di-(7Z-tetradecenoyl)-sn-glycerol + hydrogenphosphate  (cytosol)
   Genes: CBFPGKDP_01193

141. Diacylglycerol kinase (n-C14:1)
   1,2-di-(7Z-tetradecenoyl)-sn-glycerol + ATP(4-) -> ADP(3-) + hydron + 1,2-ditetradec-7-enoyl-sn-glycerol 3-phosphate  (cytosol)
   Genes: CBFPGKDP_04269

142. Enoyl-[acyl-carrier-protein] reductase (NADH) (n-C18:0)
   hydron + NADH(2-) + Trans-octadec-2-enoyl-[acyl-carrier protein] -> NAD(1-) + Octadecanoyl-ACP (n-C18:0ACP)  (cytosol)
   Genes: CBFPGKDP_01205

143. Acyl-(acyl carrier protein):phosphate acyltransferase (C18:0)
   hydron + Octadecanoyl-ACP (n-C18:0ACP) + hydrogenphosphate -> Acyl carrier protein + Octadecanoyl-phosphate (n-C18:0)  (cytosol)
   Genes: CBFPGKDP_01027 and CBFPGKDP_01023

144. Acyl-phosphate:glycerol-3-phosphate acyltransferase (C18:0)
   sn-glycerol 3-phosphate(2-) + Octadecanoyl-phosphate (n-C18:0) -> 1-stearoyl-sn-glycero-3-phosphate(2-) + hydron + hydrogenphosphate  (cytosol)
   Genes: CBFPGKDP_03197